Iron uptake and metabolism in an organism or community that the file does not name
Subsystem of SRR9222209.asm1 (Gibbons-Lab/2021_microbiome_course_data), a genome-scale metabolic model of an organism or community that the file does not name. It holds 6 reactions and 3 genes.
The model file names no subsystems; reactions are grouped by the subsystem or pathway that their identifiers have in BiGG, VMH, KEGG or MetaCyc, so a group may be only a fragment of its pathway.

1. Iron transport from ferric dicitrate via ABC system  periplasm
   ATP [cytosol] + Fe(III)dicitrate [periplasm] + H2O [cytosol] -> ADP [cytosol] + Fe(III)dicitrate [cytosol] + H+ [cytosol] + Phosphate [cytosol]
   Genes: k141_26_29 and k141_26_30

2. Ferric dicitrate chelation
   2 Citrate + Iron (Fe3+) <-> Fe(III)dicitrate  (cytosol)
   Genes: none (spontaneous)

3. Ferrypioverdine  Pputida specific  Ton dependent transport
   Ferrypyoverdine P putida KT2440 specific [extracellular space] + H+ [periplasm] -> Ferrypyoverdine P putida KT2440 specific [periplasm] + H+ [cytosol]

4. Ferrypyoverdine  dissociation reduction  Pputida specific
   2 Ferrypyoverdine P putida KT2440 specific + Reduced pyrroloquinoline-quinone <-> 2 Fe2+ + 2 H+ + Pyrroloquinoline-quinone + 2 Pyoverdine P putida specific  (periplasm)

5. Pyoverdine export system
   ATP [cytosol] + H2O [cytosol] + Pyoverdine P putida specific [periplasm] -> ADP [cytosol] + H+ [cytosol] + Phosphate [cytosol] + Pyoverdine P putida specific [extracellular space]
   Genes: k141_82_8

6. Ferripyoverdine complex formation  P putida KT2440 specific
   Iron (Fe3+) + Pyoverdine P putida specific <-> Ferrypyoverdine P putida KT2440 specific  (extracellular space)
   Genes: none (spontaneous)

Genes: k141_26_29, k141_26_30, k141_82_8